agita_genomic (mishakula-group/Dechloromonas_agitata_GSM): 4-nitrotoluene degradation I
Organism: an organism or community that the file does not name
5 reactions and 3 genes.

1. Benzaldehyde:NAD+ oxidoreductase, EC 1.2.1.29
   H2O-c0 + NAD-c0 + Benzaldehyde-c0 <=> 2 H+-c0 + NADH-c0 + Benzoate-c0  (cytosol)
   Genes: NZ_KI912532_1_1338042_1336603 or NZ_KI912532_1_1972421_1970919

2. Gentisate aldehyde:NAD+ oxidoreductase, EC 1.2.1.29
   H2O-c0 + NAD-c0 + Gentisate aldehyde-c0 <=> 2 H+-c0 + NADH-c0 + Gentisate-c0  (cytosol)
   Genes: NZ_KI912532_1_1338042_1336603 or NZ_KI912532_1_1972421_1970919

3. 4-Hydroxyphenylacetaldehyde:NAD+ oxidoreductase, EC 1.2.1.29
   H2O-c0 + NAD-c0 + 4-Hydroxyphenylacetaldehyde-c0 <=> 2 H+-c0 + NADH-c0 + 4-Hydroxyphenylacetate-c0  (cytosol)
   Genes: NZ_KI912532_1_1338042_1336594 or NZ_KI912532_1_1972421_1970919

4. 3,4-Dihydroxyphenylacetaldehyde:NAD+ oxidoreductase, EC 1.2.1.29
   H2O-c0 + NAD-c0 + Protocatechuatealdehyde-c0 <=> 2 H+-c0 + NADH-c0 + Homoprotocatechuate-c0  (cytosol)
   Genes: NZ_KI912532_1_1338042_1336603 or NZ_KI912532_1_1972421_1970919

5. p-cumic aldehyde:NAD+ oxidoreductase, EC 1.2.1.29
   H2O-c0 + NAD-c0 + Cuminaldehyde <=> 2 H+-c0 + NADH-c0 + p-Cumate  (cytosol)
   Genes: NZ_KI912532_1_1338042_1336603 or NZ_KI912532_1_1972421_1970919